# Glycerophospholipid metabolism - Pseudoalteromonas sp. Xi13
KEGG pathway pxsi00564
Organism: Pseudoalteromonas sp. Xi13 (Prokaryotes > Bacteria > other Gammaproteobacteria > Pseudoalteromonas)
Derived from the reference map by orthology, which does not show that the pathway is active here.
Only part of this genome's gene assignments is listed here.
Class: Metabolism > Lipid metabolism

## Reactions
  Phosphatidylserine => Phosphatidylethanolamine. Phosphatidylserine <=> Phosphatidylethanolamine + CO2 (R02055, EC 4.1.1.65). Catalysed by phosphatidylserine decarboxylase: psd (EJ103_02410).
  sn-Glycerol 3-phosphate => 1-Acyl-sn-glycerol 3-phosphate. sn-Glycerol 3-phosphate + Acyl-CoA <=> 1-Acyl-sn-glycerol 3-phosphate + CoA (R00851, EC 2.3.1.15). Catalysed by glycerol-3-phosphate O-acyltransferase: plsB (EJ103_00830).
  sn-Glycerol 3-phosphate => 1-Acyl-sn-glycerol 3-phosphate. Acyl phosphate + sn-Glycerol 3-phosphate <=> 1-Acyl-sn-glycerol 3-phosphate + Orthophosphate (R12241, EC 2.3.1.275). Catalysed by acyl phosphate:glycerol-3-phosphate acyltransferase: plsY (EJ103_03960).
  CDP-diacylglycerol => Phosphatidylglycerophosphate. CDP-diacylglycerol + sn-Glycerol 3-phosphate <=> CMP + Phosphatidylglycerophosphate (R01801, EC 2.7.8.5). Catalysed by CDP-diacylglycerol---glycerol-3-phosphate 3-phosphatidyltransferase: pgsA (EJ103_06090).

## Modules complete in this genome
  Phosphatidylethanolamine (PE) biosynthesis, PA => PS => PE (M00093)
